# Cardiolipin Biosynthesis CL(12:0/12:0/a-13:0/i-17:0) (SMP0189188)

Organism: Homo sapiens
Category: Metabolite Pathway / Metabolic

## Description
Cardiolipin (CL) is an important component of the inner mitochondrial membrane where it constitutes about 20% of the total lipid composition. It is essential for the optimal function of numerous enzymes that are involved in mitochondrial energy metabolism (Wikipedia). Cardiolipin biosynthesis occurs mainly in the mitochondria, but there also exists an alternative synthesis route for CDP-diacylglycerol that takes place in the endoplasmic reticulum. This second route may supplement this pathway. All membrane-localized enzymes are coloured dark green in the image. First, dihydroxyacetone phosphate (or glycerone phosphate) from glycolysis is used by the cytosolic enzyme glycerol-3-phosphate dehydrogenase [NAD(+)] to synthesize sn-glycerol 3-phosphate. Second, the mitochondrial outer membrane enzyme glycerol-3-phosphate acyltransferase esterifies an acyl-group to the sn-1 position of sn-glycerol 3-phosphate to form 1-acyl-sn-glycerol 3-phosphate (lysophosphatidic acid or LPA). Third, the enzyme 1-acyl-sn-glycerol-3-phosphate acyltransferase converts LPA into phosphatidic acid (PA or 1,2-diacyl-sn-glycerol 3-phosphate) by esterifying an acyl-group to the sn-2 position of the glycerol backbone. PA is then transferred to the inner mitochondrial membrane to continue cardiolipin synthesis. Fourth, magnesium-dependent phosphatidate cytidylyltransferase catalyzes the conversion of PA into CDP-diacylglycerol. Fifth, CDP-diacylglycerol--glycerol-3-phosphate 3-phosphatidyltransferase synthesizes phosphatidylglycerophosphate (PGP). Sixth, phosphatidylglycerophosphatase and protein-tyrosine phosphatase dephosphorylates PGP to form phosphatidylglycerol (PG). Last, cardiolipin synthase catalyzes the synthesis of cardiolipin by transferring a phosphatidyl group from a second CDP-diacylglycerol to PG. It requires a divalent metal cation cofactor.

## Reactions among these elements
1. Dihydroxyacetone phosphate + NADH => Glycerol 3-phosphate + NAD; catalysed by Glycerol-3-phosphate dehydrogenase [NAD(+)], cytoplasmic (GPD1)
2. Lauroyl-CoA + Glycerol 3-phosphate => Coenzyme A + LysoPA(12:0/0:0); catalysed by Glycerol-3-phosphate acyltransferase (GPAM), glycerol-3-phosphate acyltransferase
3. LysoPA(12:0/0:0) + Lauroyl-CoA => Coenzyme A + PA(12:0/12:0); catalysed by 1-Acyl-sn-glycerol-3-phosphate acyltransferase epsilon

## Proteins
Glycerol-3-phosphate dehydrogenase [NAD(+)], cytoplasmic (GPD1, P21695); 1-Acyl-sn-glycerol-3-phosphate acyltransferase epsilon (AGPAT5, Q9NUQ2); Phosphatidate cytidylyltransferase 2 (CDS2, O95674); CDP-diacylglycerol--glycerol-3-phosphate 3-phosphatidyltransferase, mitochondrial (PGS1, Q32NB8); Phosphatidylglycerophosphatase and protein-tyrosine phosphatase 1 (PTPMT1, Q8WUK0); Cardiolipin synthase (CRLS1, Q9UJA2); Glycerol-3-phosphate acyltransferase

## Genes in the diagram
GPAM

## Metabolites
CDP-DG(12:0/12:0); CDP-DG(a-13:0/i-17:0); Coenzyme A; Cytidine monophosphate; Cytidine triphosphate; Dihydroxyacetone phosphate; Glycerol 3-phosphate; Hydrogen Ion; Lauroyl-CoA; LysoPA(12:0/0:0); NAD; NADH; PA(12:0/12:0); PG(16:0/16:0); PGP(12:0/12:0); Phosphate; Pyrophosphate; Water

## References
PMID 16678169, PMID 21173190, PMID 22409430, PMID 16460752, PMID 24549054, PMID 7772607, PMID 14702039, PMID 17974005